Riboflavin metabolism in an organism or community that the file does not name
Subsystem of filled_rev_v2_KBase_model (marichards/methanococcus), a genome-scale metabolic model of an organism or community that the file does not name. It holds 9 reactions and 4 genes.
The model file names no subsystems; reactions are grouped by the subsystem or pathway that their identifiers have in BiGG, VMH, KEGG or MetaCyc, so a group may be only a fragment of its pathway.

reaction | equation | compartment | EC | gene rule | PMID
5-amino-6-(5-phosphoribitylamino)uracil:NADP+ 1'-oxidoreductase | NADP + 5-Amino-6--5-phosphoribitylaminouracil <-> 5-Amino-6--5-phosphoribosylaminouracil + NADPH + H+ | cytosol_0 | 1.1.1.193 | kb|g.575.peg.1348 | -
3,4-Dihydroxy-2-butanone 4-phosphate synthase | D-Ribulose5-phosphate -> Formate + 3-4-dihydroxy-2-butanone4-phosphate + H+ | cytosol_0 | 4.1.99.12 | kb|g.575.peg.183 | -
6,7-Dimethyl-8-(1-D-ribityl)lumazine:6,7-dimethyl-8-(1-D-ribityl) | 4--1-D-Ribitylamino-5-aminouracil + 3-4-dihydroxy-2-butanone4-phosphate <-> 2 H2O + 6-7-Dimethyl-8--1-D-ribityllumazine + H+ + Phosphate | cytosol_0 | 2.5.1.78 | kb|g.575.peg.50 | -
6,7-Dimethyl-8-(1-D-ribityl)lumazine:6,7-dimethyl-8-(1-D-ribityl) | 2 6-7-Dimethyl-8--1-D-ribityllumazine -> Riboflavin + 4--1-D-Ribitylamino-5-aminouracil | cytosol_0 | 2.5.1.9 | kb|g.575.peg.180 | -
ATP:riboflavin 5'-phosphotransferase | Riboflavin + ATP -> FMN + ADP | cytosol_0 | 2.7.1.26 | unknown gene | -
ATP:FMN adenylyltransferase | FMN + ATP -> FAD + PPi | cytosol_0 | 2.7.7.2 | unknown gene | -
GTP 7,8-8,9-dihydrolase (pyrophosphate-forming) | 3 H2O + GTP -> Formate + PPi + H+ + 2,5-Diamino-6-(5'-phosphoribosylamino)-4-pyrimidineone | cytosol_0 | 3.5.4.25 | kb|g.575.peg.183 | -
2,5-Diamino-6-hydroxy-4-(5-phosphoribosylamino)-pyrimidine | H2O + H+ + 2,5-Diamino-6-(5'-phosphoribosylamino)-4-pyrimidineone -> NH3 + 5-Amino-6--5-phosphoribosylaminouracil | cytosol_0 | 3.5.4.26 | kb|g.575.peg.1348 | -
pyrimidine phosphatase | H2O + 5-Amino-6--5-phosphoribitylaminouracil -> 4--1-D-Ribitylamino-5-aminouracil + H+ + Phosphate | cytosol_0 | 3.1.3.-, 3.1.3.104 | unknown gene | -